# Metabolic pathways - Bubalus bubalis (water buffalo) (part 8 of 15)
KEGG pathway bbub01100
Organism: Bubalus bubalis (water buffalo) (Eukaryotes > Animals > Mammals > Artiodactyla)
The steps and any description are KEGG's general ones. This genome's genes are matched to them by orthology.

## Further reactions
  (Glc)3 (GlcNAc)2 (Man)9 (PP-Dol)1 + Protein asparagine <=> Dolichyl diphosphate + (Glc)3 (GlcNAc)2 (Man)9 (Asn)1. Protein asparagine + G00008 <=> Dolichyl diphosphate + G00009 (R05976, EC 2.4.99.18). Catalysed by dolichyl-diphosphooligosaccharide---protein glycosyltransferase subunit 4: OST4 (102392135), 102411044; dolichyl-diphosphooligosaccharide---protein glycosyltransferase: STT3B (102391745), STT3A (102397946); dolichyl-diphosphooligosaccharide---protein glycosyltransferase subunit 1 (ribophorin I): 102395874, RPN1 (102402793); dolichyl-diphosphooligosaccharide---protein glycosyltransferase subunit 2 (ribophorin II): RPN2 (102407954); dolichyl-diphosphooligosaccharide---protein glycosyltransferase subunit DAD1/OST2: DAD1 (102415672); dolichyl-diphosphooligosaccharide---protein glycosyltransferase subunit DDOST/WBP1: DDOST (102398723).
  ADP + Orthophosphate <=> ATP + H2O. ATP + H2O <=> ADP + Orthophosphate (R00086, EC 3.6.1.15, 3.6.1.5, 3.6.1.-). Catalysed by adenosinetriphosphatase: ENTPD2 (102400775); apyrase: ENTPD3 (102391349), ENTPD8 (102408673), ENTPD1 (102415301); nucleoside-triphosphatase: NTPCR (102391073).
  Malonyl-[acyl-carrier protein] + Hexadecanoyl-[acp] <=> 3-Oxostearoyl-[acp]. Hexadecanoyl-[acp] + Malonyl-[acyl-carrier protein] <=> 3-Oxostearoyl-[acp] + Acyl-carrier protein + CO2 (R07762, EC 2.3.1.179, 2.3.1.199). Catalysed by 3-oxoacyl-[acyl-carrier-protein] synthase II: OXSM; elongation of very long chain fatty acids protein 6: ELOVL6 (102415342).
  Octanoyl-[acp] <=> Octanoic acid. Octanoyl-[acp] + H2O <=> Acyl-carrier protein + Octanoic acid (R08157, EC 3.1.2.21). Catalysed by medium-chain acyl-[acyl-carrier-protein] hydrolase: OLAH.
  Decanoyl-[acp] <=> Decanoic acid. Decanoyl-[acp] + H2O <=> Acyl-carrier protein + Decanoic acid (R08158, EC 3.1.2.21). Catalysed by medium-chain acyl-[acyl-carrier-protein] hydrolase: OLAH.
  Tetradecanoyl-[acp] <=> Tetradecanoic acid. Tetradecanoyl-[acp] + H2O <=> Acyl-carrier protein + Tetradecanoic acid (R08159, EC 3.1.2.14). Catalysed by fatty acid synthase, animal type: FASN.
  Hexadecanoyl-[acp] <=> Hexadecanoic acid. Hexadecanoyl-[acp] + H2O <=> Acyl-carrier protein + Hexadecanoic acid (R01706, EC 2.3.1.85). Catalysed by fatty acid synthase, animal type: FASN.
  Hexadecanoic acid <=> Palmitoyl-CoA. Palmitoyl-CoA + H2O <=> CoA + Hexadecanoic acid (R01274, EC 3.1.2.2, 3.1.2.22). Catalysed by acyl-coenzyme A thioesterase 1/2/4: 102408471, 102409014, 102409564, 112587791; palmitoyl-protein thioesterase: PPT2 (102397627), PPT1 (102398714); acyl-coenzyme A thioesterase 7: ACOT7 (102391823).
  Palmitoyl-CoA + Retinol <=> CoA + Retinyl palmitate (R02367, EC 2.3.1.76). Catalysed by diacylglycerol O-acyltransferase 1: DGAT1; diacylglycerol O-acyltransferase 2-like protein 4: AWAT2 (102390285).
  Links Retinyl palmitate and Hexadecanoic acid + Retinol. Retinyl palmitate + H2O <=> Retinol + Hexadecanoic acid (R02368, EC 3.1.1.-). Catalysed by patatin-like phospholipase domain-containing protein 4: PNPLA4 (102401893).
  Retinol <=> Retinal. Retinol + NAD+ <=> Retinal + NADH + H+ (R02124, EC 1.1.1.1, 1.1.1.105). Catalysed by S-(hydroxymethyl)glutathione dehydrogenase / alcohol dehydrogenase: 102407124; retinol dehydrogenase / 3alpha-hydroxysteroid dehydrogenase: DHRS9; retinol dehydrogenase 16: 102407631; 17beta-estradiol 17-dehydrogenase / all-trans-retinol dehydrogenase (NAD+) / 3alpha(17beta)-hydroxysteroid dehydrogenase (NAD+): 102407967; alcohol dehydrogenase 1/7: ADH1C (102408659), 102408967; alcohol dehydrogenase 6: ADH6 (102407762); alcohol dehydrogenase 4: ADH4 (102407428); all-trans-retinol dehydrogenase (NAD+): 123464947; dehydrogenase/reductase SDR family member 7C: DHRS7C (102394168).
  Retinal <=> beta-Carotene. beta-Carotene + Oxygen <=> 2 Retinal (R00032, EC 1.13.11.63). Catalysed by beta-carotene 15,15'-dioxygenase: BCO1 (102398086).
  Retinal <=> Retinoate. Retinal + NAD+ + H2O <=> Retinoate + NADH + H+ (R02123, EC 1.2.1.36). Catalysed by retinal dehydrogenase: ALDH1A3 (102394840), ALDH1A1 (102397240), ALDH1A2 (102410138).
  Retinoate <=> all-trans-4-Hydroxyretinoic acid. Retinoate + [Reduced NADPH---hemoprotein reductase] + Oxygen <=> all-trans-4-Hydroxyretinoic acid + [Oxidized NADPH---hemoprotein reductase] + H2O (R08392, EC 1.14.14.1, 1.14.14.-). Catalysed by cytochrome P450 family 1 subfamily A1: 102399021; cytochrome P450 family 1 subfamily A2: 102399561; cytochrome P450 family 2 subfamily A: 102401344; cytochrome P450 family 2 subfamily B: 102389842, 102403709; cytochrome P450 family 2 subfamily C: 102391944, 102392701, 102398418, 102401059, 102401347; cytochrome P450 family 2 subfamily S1: 102416080; cytochrome P450 family 2 subfamily W1: 102400326; cytochrome P450 family 3 subfamily A: 102405595, 102405926, 102406240, 102412400; cytochrome P450 family 26 subfamily A: 102416634; cytochrome P450 family 26 subfamily B: 102416091; cytochrome P450 family 26 subfamily C: 102396855.
  Retinal <=> Retinoate. Retinal + Oxygen + H2O <=> Retinoate + Hydrogen peroxide (R02125, EC 1.2.3.1). Catalysed by aldehyde oxidase: AOX1 (102390255), 102391150, 102391488.
  Links Retinol and Retinyl ester. Acyl-CoA + Retinol <=> CoA + Retinyl ester (R02366, EC 2.3.1.76). Catalysed by diacylglycerol O-acyltransferase 1: DGAT1; diacylglycerol O-acyltransferase 2-like protein 4: AWAT2.
  Links Retinyl ester and 11-cis-Retinol. Retinyl ester + H2O <=> 11-cis-Retinol + Fatty acid (R08388, EC 3.1.1.64). Catalysed by retinoid isomerohydrolase / lutein isomerase: RPE65 (102402660).
  11-cis-Retinol <=> 11-cis-Retinyl palmitate. Palmitoyl-CoA + 11-cis-Retinol <=> CoA + 11-cis-Retinyl palmitate (R08381, EC 2.3.1.76). Catalysed by diacylglycerol O-acyltransferase 1: DGAT1.
  11-cis-Retinol <=> 11-cis-Retinyl palmitate. Palmitoylphosphatidylcholine + 11-cis-Retinol <=> 11-cis-Retinyl palmitate + 2-Acyl-sn-glycero-3-phosphocholine (R08389, EC 2.3.1.135). Catalysed by phosphatidylcholine-retinol O-acyltransferase: LRAT (102389350).
  Retinol <=> Retinal. Retinol + NADP+ <=> Retinal + NADPH + H+ (R08379, EC 1.1.1.300, 1.1.1.-). Catalysed by short-chain dehydrogenase/reductase 3: DHRS3 (102404826); dehydrogenase/reductase SDR family member 4: 102392353; retinol dehydrogenase 8: RDH8 (102408459); retinol dehydrogenase 10: RDH10 (102390172); retinol dehydrogenase 11: RDH11 (102405721); retinol dehydrogenase 13: RDH13 (102411635).
  Links Retinol and Retinyl ester. Phosphatidylcholine + Retinol <=> 2-Acyl-sn-glycero-3-phosphocholine + Retinyl ester (R08387, EC 2.3.1.135). Catalysed by phosphatidylcholine-retinol O-acyltransferase: LRAT.
  CoA <=> Acyl-carrier protein. CoA + Apo-[acyl-carrier protein] <=> Adenosine 3',5'-bisphosphate + Acyl-carrier protein (R01625, EC 2.7.8.-). Catalysed by 4'-phosphopantetheinyl transferase: AASDHPPT (102415412).
  Pantetheine 4'-phosphate <=> Dephospho-CoA. Dephospho-CoA + H2O <=> Pantetheine 4'-phosphate + AMP (R03036, EC 3.6.1.9). Catalysed by ectonucleotide pyrophosphatase/phosphodiesterase family member 1/3: ENPP3 (102390182), ENPP1 (102416657).
  Acetyl-CoA <=> Malonyl-CoA. Malonyl-CoA <=> Acetyl-CoA + CO2 (R00233, EC 4.1.1.9). Catalysed by malonyl-CoA decarboxylase: MLYCD (102415944).
  Malonyl-CoA <=> Very-long-chain 3-oxoacyl-CoA. Very-long-chain acyl-CoA + Malonyl-CoA <=> Very-long-chain 3-oxoacyl-CoA + CO2 + CoA (R10825, EC 2.3.1.199). Catalysed by elongation of very long chain fatty acids protein 6: ELOVL6; elongation of very long chain fatty acids protein 2: ELOVL2 (102403874); elongation of very long chain fatty acids protein 5: ELOVL5 (102389407); elongation of very long chain fatty acids protein 1: ELOVL1 (102410220); elongation of very long chain fatty acids protein 3: ELOVL3 (102391298); elongation of very long chain fatty acids protein 4: ELOVL4 (102398668), 102414871; elongation of very long chain fatty acids protein 7: ELOVL7 (102398097).
  Acetoacetyl-CoA <=> Acetoacetate. Succinyl-CoA + Acetoacetate <=> Succinate + Acetoacetyl-CoA (R00410, EC 2.8.3.5). Catalysed by 3-oxoacid CoA-transferase: OXCT1 (102410048), 112585707, 112585709.
  Acetoacetyl-CoA <=> Acetoacetate. ATP + Acetoacetate + CoA <=> AMP + Diphosphate + Acetoacetyl-CoA (R01357, EC 6.2.1.16). Catalysed by acetoacetyl-CoA synthetase: AACS (102416625).
  Cholesterol <=> Cholesterol sulfate. Cholesterol + Sulfate <=> Cholesterol sulfate + H2O (R08941, EC 3.1.6.2). Catalysed by steryl-sulfatase: STS (102399477).
  Cholesterol <=> Cholesterol sulfate. Cholesterol + 3'-Phosphoadenylyl sulfate <=> Cholesterol sulfate + Adenosine 3',5'-bisphosphate (R08977, EC 2.8.2.2). Catalysed by alcohol sulfotransferase: SULT2B1 (102413917).
  3alpha,7alpha-Dihydroxy-5beta-cholestane <=> 3alpha,7alpha,12alpha-Trihydroxy-5beta-cholestane. 3alpha,7alpha-Dihydroxy-5beta-cholestane + [Reduced NADPH---hemoprotein reductase] + Oxygen <=> 3alpha,7alpha,12alpha-Trihydroxy-5beta-cholestane + [Oxidized NADPH---hemoprotein reductase] + H2O (R07204, EC 1.14.14.139). Catalysed by sterol 12-alpha-hydroxylase: 102407955.
  Chenodeoxycholoyl-CoA <=> Chenodeoxycholate. Chenodeoxycholoyl-CoA + AMP + Diphosphate <=> Chenodeoxycholate + CoA + ATP (R08743, EC 6.2.1.7). Catalysed by solute carrier family 27 (fatty acid transporter), member 5: SLC27A5.
  Episterol <=> 5,7,24(28)-Ergostatrienol. Episterol + 2 Ferrocytochrome b5 + Oxygen + 2 H+ <=> 5,7,24(28)-Ergostatrienol + 2 Ferricytochrome b5 + 2 H2O (R07505). Catalysed by Delta7-sterol 5-desaturase: SC5D, 102410497.
  24-Methylenecholesterol <=> 24-epi-Campesterol. 24-Methylenecholesterol + NADPH + H+ <=> 24-epi-Campesterol + NADP+ (R11096, EC 1.3.1.-). Catalysed by Delta24-sterol reductase: DHCR24.
  beta-Alanine <=> beta-Alanyl-L-lysine. ATP + L-Lysine + beta-Alanine <=> ADP + Orthophosphate + beta-Alanyl-L-lysine (R00910, EC 6.3.2.11). Catalysed by carnosine synthase: CARNS1 (102414079).
  beta-Alanine <=> Carnosine. ATP + L-Histidine + beta-Alanine <=> ADP + Orthophosphate + Carnosine (R01164, EC 6.3.2.11). Catalysed by carnosine synthase: CARNS1.
  Carnosine <=> beta-Alanyl-N(pi)-methyl-L-histidine. S-Adenosyl-L-methionine + Carnosine <=> S-Adenosyl-L-homocysteine + beta-Alanyl-N(pi)-methyl-L-histidine (R02144, EC 2.1.1.22). Catalysed by carnosine N-methyltransferase: CARNMT1 (102410158).
  beta-Alanine <=> Carnosine. Carnosine + H2O <=> beta-Alanine + L-Histidine (R01166, EC 3.4.13.18, 3.4.13.20). Catalysed by beta-Ala-His dipeptidase: CNDP1 (102402300); cytosolic nonspecific dipeptidase: CNDP2 (102400679).
  beta-Alanine + N(pi)-Methyl-L-histidine <=> beta-Alanyl-N(pi)-methyl-L-histidine. ATP + N(pi)-Methyl-L-histidine + beta-Alanine <=> ADP + Orthophosphate + beta-Alanyl-N(pi)-methyl-L-histidine (R03286, EC 6.3.2.11). Catalysed by carnosine synthase: CARNS1.
  beta-Alanine + N(pi)-Methyl-L-histidine <=> beta-Alanyl-N(pi)-methyl-L-histidine. beta-Alanyl-N(pi)-methyl-L-histidine + H2O <=> beta-Alanine + N(pi)-Methyl-L-histidine (R03288, EC 3.4.13.20). Catalysed by beta-Ala-His dipeptidase: CNDP1.
  3-Oxopropanoate <=> beta-Alanine. beta-Alanine + 2-Oxoglutarate <=> 3-Oxopropanoate + L-Glutamate (R00908, EC 2.6.1.19). Catalysed by 4-aminobutyrate aminotransferase / (S)-3-amino-2-methylpropionate transaminase: ABAT.
  Propanoyl-CoA <=> (S)-Methylmalonyl-CoA. (S)-Methylmalonyl-CoA <=> Propanoyl-CoA + CO2 (R00923, EC 4.1.1.-). Catalysed by ethylmalonyl-CoA/methylmalonyl-CoA decarboxylase: ECHDC1 (102392783).
  Methylmalonate <=> (R)-Methylmalonyl-CoA. Methylmalonate + CoA + ATP <=> (R)-Methylmalonyl-CoA + AMP + Diphosphate (R03383, EC 6.2.1.-). Catalysed by malonyl-CoA/methylmalonyl-CoA synthetase: ACSF3 (102404462).
  Propanoyl-CoA <=> 2-Methylacetoacetyl-CoA. Propanoyl-CoA + Acetyl-CoA <=> CoA + 2-Methylacetoacetyl-CoA (R00927, EC 2.3.1.16). Catalysed by acetyl-CoA acyltransferase 2: ACAA2; acetyl-CoA acyltransferase: HADHB; acetyl-CoA acyltransferase 1: ACAA1.
  Propanoyl-CoA <=> Enzyme N6-(S-propyldihydrolipoyl)lysine. Propanoyl-CoA + Enzyme N6-(dihydrolipoyl)lysine <=> CoA + Enzyme N6-(S-propyldihydrolipoyl)lysine (R10998, EC 2.3.1.168). Catalysed by 2-oxoisovalerate dehydrogenase E2 component (dihydrolipoyl transacylase): DBT.
  2,5-Dichloro-4-oxohex-2-enedioate <=> 2,5-Dichloro-carboxymethylenebut-2-en-4-olide. 2,5-Dichloro-carboxymethylenebut-2-en-4-olide + H2O <=> 2,5-Dichloro-4-oxohex-2-enedioate (R06835, EC 3.1.1.45). Catalysed by carboxymethylenebutenolidase: CMBL (102407447).
  L-Glutamate <=> L-Glutamine. L-Glutamine + H2O <=> L-Glutamate + Ammonia (R00256, EC 3.5.1.2, 6.3.5.5). Catalysed by glutaminase: GLS2 (102408279), GLS (102414954); carbamoyl-phosphate synthase / aspartate carbamoyltransferase / dihydroorotase: CAD.
  2-Oxoglutaramate <=> 2-Oxoglutarate. 2-Oxoglutaramate + H2O <=> 2-Oxoglutarate + Ammonia (R00269, EC 3.5.1.3). Catalysed by omega-amidase: NIT2 (102395300).
  L-Glutamate <=> (S)-1-Pyrroline-5-carboxylate. (S)-1-Pyrroline-5-carboxylate + NAD+ + 2 H2O <=> L-Glutamate + NADH + H+ (R00707, EC 1.2.1.88). Catalysed by 1-pyrroline-5-carboxylate dehydrogenase: ALDH4A1.
  2-Oxoglutarate <=> L-Glutamate. L-Glutamate + NAD+ + H2O <=> 2-Oxoglutarate + Ammonia + NADH + H+ (R00243, EC 1.4.1.3). Catalysed by glutamate dehydrogenase (NAD(P)+): GLUD1, 102406624, 112586216.
  Glycine + 2-Oxoglutarate <=> Glyoxylate + L-Glutamate. Glycine + H2O + Oxygen <=> Glyoxylate + Ammonia + Hydrogen peroxide (R00366, EC 1.4.3.3). Catalysed by D-amino-acid oxidase: DAO (102412409).
  Glyoxylate <=> Glycolate. Glycolate + NADP+ <=> Glyoxylate + NADPH + H+ (R00465, EC 1.1.1.79). Catalysed by glyoxylate/hydroxypyruvate reductase: GRHPR.
  Glyoxylate <=> (4R)-4-Hydroxy-2-oxoglutarate. (4R)-4-Hydroxy-2-oxoglutarate <=> Pyruvate + Glyoxylate (R00471, EC 4.1.3.16). Catalysed by 4-hydroxy-2-oxoglutarate aldolase: HOGA1 (102398601).
  (4R)-4-Hydroxy-2-oxoglutarate <=> L-erythro-4-Hydroxyglutamate. L-erythro-4-Hydroxyglutamate + 2-Oxoglutarate <=> (4R)-4-Hydroxy-2-oxoglutarate + L-Glutamate (R05052, EC 2.6.1.1). Catalysed by aspartate aminotransferase, cytoplasmic: GOT1, GOT1L1; aspartate aminotransferase, mitochondrial: GOT2.
  L-erythro-4-Hydroxyglutamate <=> L-1-Pyrroline-3-hydroxy-5-carboxylate. L-1-Pyrroline-3-hydroxy-5-carboxylate + NAD+ + 2 H2O <=> L-erythro-4-Hydroxyglutamate + NADH + H+ (R04444, EC 1.2.1.88). Catalysed by 1-pyrroline-5-carboxylate dehydrogenase: ALDH4A1.
  L-erythro-4-Hydroxyglutamate <=> L-1-Pyrroline-3-hydroxy-5-carboxylate. L-1-Pyrroline-3-hydroxy-5-carboxylate + NADP+ + 2 H2O <=> L-erythro-4-Hydroxyglutamate + NADPH + H+ (R04445, EC 1.2.1.88). Catalysed by 1-pyrroline-5-carboxylate dehydrogenase: ALDH4A1.
  L-erythro-4-Hydroxyglutamate <=> L-4-Hydroxyglutamate semialdehyde. L-erythro-4-Hydroxyglutamate + NADH + H+ <=> L-4-Hydroxyglutamate semialdehyde + NAD+ + H2O (R05051, EC 1.2.1.88). Catalysed by 1-pyrroline-5-carboxylate dehydrogenase: ALDH4A1.
  L-Serine + Glyoxylate <=> Glycine + Hydroxypyruvate. L-Serine + Pyruvate <=> Hydroxypyruvate + L-Alanine (R00585, EC 2.6.1.51). Catalysed by alanine-glyoxylate transaminase / serine-glyoxylate transaminase / serine-pyruvate transaminase: AGXT.
  Pyridoxine <=> Pyridoxine phosphate. ATP + Pyridoxine <=> ADP + Pyridoxine phosphate (R01909, EC 2.7.1.35). Catalysed by pyridoxine kinase: PDXK (102415469).
  Pyridoxine <=> Pyridoxine phosphate. Pyridoxine + Orthophosphate <=> Pyridoxine phosphate + H2O (R01911, EC 3.1.3.74). Catalysed by pyridoxal phosphatase: PDXP (102391389); pyridoxal phosphate phosphatase PHOSPHO2: PHOSPHO2 (102389454).
  Hydroxypyruvate <=> 2-Hydroxy-3-oxopropanoate (R01394, EC 5.3.1.22). Catalysed by hydroxypyruvate isomerase: HYI (102389576).
  Glycine <=> L-2-Amino-3-oxobutanoic acid. Acetyl-CoA + Glycine <=> CoA + L-2-Amino-3-oxobutanoic acid (R00371, EC 2.3.1.29). Catalysed by glycine C-acetyltransferase: GCAT (102388945).
  Glycine <=> L-Threonine. L-Threonine <=> Glycine + Acetaldehyde (R00751, EC 4.1.2.48). Catalysed by threonine aldolase: 102396503.
  L-Threonine <=> L-2-Amino-3-oxobutanoic acid. L-Threonine + NAD+ <=> L-2-Amino-3-oxobutanoic acid + NADH + H+ (R01465, EC 1.1.1.103). Catalysed by threonine 3-dehydrogenase: 102414126.
  L-Aspartate <=> N-Acetyl-L-aspartate. Acetyl-CoA + L-Aspartate <=> CoA + N-Acetyl-L-aspartate (R00487, EC 2.3.1.17). Catalysed by aspartate N-acetyltransferase: ASPNAT (102389914).
  L-Aspartate <=> N-Acetyl-L-aspartate. N-Acetyl-L-aspartate + H2O <=> Acetate + L-Aspartate (R00488, EC 3.5.1.15). Catalysed by aspartoacylase: ASPA (102404518).
  D-Aspartate <=> Oxaloacetate. D-Aspartate + H2O + Oxygen <=> Oxaloacetate + Ammonia + Hydrogen peroxide (R00359, EC 1.4.3.1). Catalysed by D-aspartate oxidase: DDO (102395803).
  Acetate <=> Acetyl-CoA. Acetyl-CoA + H2O <=> CoA + Acetate (R00227, EC 3.1.2.1). Catalysed by acetyl-CoA hydrolase: ACOT12 (102390801).
  Acetate <=> Acetyl adenylate. ATP + Acetate <=> Diphosphate + Acetyl adenylate (R00316, EC 6.2.1.1). Catalysed by acetyl-CoA synthetase: ACSS2, ACSS1.
  Acetyl adenylate <=> Acetyl-CoA. Acetyl adenylate + CoA <=> AMP + Acetyl-CoA (R00236, EC 6.2.1.1). Catalysed by acetyl-CoA synthetase: ACSS2, ACSS1.
  Acetaldehyde <=> Acetate. Acetaldehyde + NAD+ + H2O <=> Acetate + NADH + H+ (R00710, EC 1.2.1.3). Catalysed by aldehyde dehydrogenase (NAD+): ALDH2, ALDH3A2, ALDH16A1, ALDH1B1; aldehyde dehydrogenase family 9 member A1: ALDH9A1; aldehyde dehydrogenase family 7 member A1: ALDH7A1.
  Acetaldehyde <=> Acetate. Acetaldehyde + NADP+ + H2O <=> Acetate + NADPH + H+ (R00711, EC 1.2.1.5). Catalysed by aldehyde dehydrogenase (NAD(P)+): 102395921, ALDH3B1, ALDH3A1.
  Pyruvate <=> (R)-Lactate. (R)-Lactate + 2 Ferricytochrome c <=> Pyruvate + 2 Ferrocytochrome c + 2 H+ (R00197, EC 1.1.2.4). Catalysed by D-lactate dehydrogenase (cytochrome): LDHD (102390018).
  Acetyl phosphate <=> Acetate. Acetyl phosphate + H2O <=> Acetate + Orthophosphate (R00317, EC 3.6.1.7). Catalysed by acylphosphatase: ACYP1 (102392070).
  Pyruvate <=> Acetyl-CoA. Pyruvate + CoA + NAD+ <=> Acetyl-CoA + CO2 + NADH + H+ (R00209, EC 1.2.1.104). Catalysed by pyruvate dehydrogenase E1 component subunit alpha: PDHA2 (102392177), PDHA1 (102416487); pyruvate dehydrogenase E1 component subunit beta: PDHB (102402497); dihydrolipoyl dehydrogenase: DLD; pyruvate dehydrogenase E2 component (dihydrolipoyllysine-residue acetyltransferase): DLAT (102403372).
  Pyruvate <=> (S)-Lactate. (S)-Lactate + NAD+ <=> Pyruvate + NADH + H+ (R00703, EC 1.1.1.27). Catalysed by L-lactate dehydrogenase: LDHAL6B (102394229), 102397871, LDHB (102408470), 102412044, 102412587.
  Pyruvate <=> L-Cysteine. L-Cysteine + H2O <=> Hydrogen sulfide + Pyruvate + Ammonia (R00782, EC 4.4.1.1, 4.4.1.13). Catalysed by kynurenine---oxoglutarate transaminase / cysteine-S-conjugate beta-lyase / glutamine---phenylpyruvate transaminase: KYAT3, KYAT1; cystathionine gamma-lyase: CTH.
  L-Cystine <=> Thiocysteine. L-Cystine + H2O <=> Pyruvate + Ammonia + Thiocysteine (R02408, EC 4.4.1.1, 4.4.1.13). Catalysed by kynurenine---oxoglutarate transaminase / cysteine-S-conjugate beta-lyase / glutamine---phenylpyruvate transaminase: KYAT3, KYAT1; cystathionine gamma-lyase: CTH.
  L-Cysteate <=> 3-Sulfopyruvate. L-Cysteate + 2-Oxoglutarate <=> 3-Sulfopyruvate + L-Glutamate (R02433, EC 2.6.1.1). Catalysed by aspartate aminotransferase, cytoplasmic: GOT1, GOT1L1; aspartate aminotransferase, mitochondrial: GOT2.
  Pyruvate <=> Mercaptopyruvate. Mercaptopyruvate + Thioredoxin <=> Hydrogen sulfide + Pyruvate + Thioredoxin disulfide (R03105, EC 2.8.1.2). Catalysed by thiosulfate/3-mercaptopyruvate sulfurtransferase: MPST (102415676), TST (102416661).
  Mercaptopyruvate <=> L-Cysteine. L-Cysteine + 2-Oxoglutarate <=> Mercaptopyruvate + L-Glutamate (R00895, EC 2.6.1.3). Catalysed by cysteine transaminase: CISD1 (102399527).
  3-Sulfinylpyruvate <=> 3-Sulfino-L-alanine. 3-Sulfino-L-alanine + 2-Oxoglutarate <=> 3-Sulfinylpyruvate + L-Glutamate (R02619, EC 2.6.1.1). Catalysed by aspartate aminotransferase, cytoplasmic: GOT1, GOT1L1; aspartate aminotransferase, mitochondrial: GOT2.
  3-Sulfino-L-alanine <=> L-Cysteine. L-Cysteine + Oxygen <=> 3-Sulfino-L-alanine (R00893, EC 1.13.11.20). Catalysed by cysteine dioxygenase: CDO1 (102406101).
  L-Cysteine + [Enzyme]-cysteine <=> [Enzyme]-S-sulfanylcysteine. [Enzyme]-cysteine + L-Cysteine <=> [Enzyme]-S-sulfanylcysteine + L-Alanine (R07460, EC 2.8.1.7). Catalysed by cysteine desulfurase: NFS1 (102412554).
  3-Sulfino-L-alanine <=> Hypotaurine. 3-Sulfino-L-alanine <=> Hypotaurine + CO2 (R02466, EC 4.1.1.15, 4.1.1.29). Catalysed by glutamate decarboxylase: 102398327, GAD1, GAD2; sulfinoalanine decarboxylase / aspartate 1-decarboxylase: CSAD, 102401029, GADL1.
  Taurine <=> L-Cysteate. L-Cysteate <=> Taurine + CO2 (R01682, EC 4.1.1.15, 4.1.1.29). Catalysed by glutamate decarboxylase: 102398327, GAD1, GAD2; sulfinoalanine decarboxylase / aspartate 1-decarboxylase: CSAD, 102401029, GADL1.
  Hypotaurine <=> Taurine. Hypotaurine + NADPH + H+ + Oxygen <=> Taurine + NADP+ + H2O (R12959, EC 1.8.1.-). Catalysed by dimethylaniline monooxygenase (N-oxide forming) / hypotaurine monooxygenase: FMO4 (102407201), FMO1 (102407511), FMO2 (102408944), 102409712, 102410040, FMO5 (102410928).
  Mercaptopyruvate <=> L-Cysteine. L-Cysteine + 2-Oxoglutarate <=> Mercaptopyruvate + Glutamate (R00896, EC 2.6.1.1). Catalysed by aspartate aminotransferase, cytoplasmic: GOT1, GOT1L1; aspartate aminotransferase, mitochondrial: GOT2.
  Phosphoenolpyruvate <=> Pyruvate. Nucleoside triphosphate + Pyruvate <=> NDP + Phosphoenolpyruvate (R02320, EC 2.7.1.40). Catalysed by pyruvate kinase: PKM; pyruvate kinase isozymes R/L: PKLR.
  Oxaloacetate <=> L-Aspartate. L-Aspartate + H2O + Oxygen <=> Oxaloacetate + Ammonia + Hydrogen peroxide (R00357, EC 1.4.3.2). Catalysed by L-amino-acid oxidase: 102390358, IL4I1.
  2-Oxoglutarate <=> Succinyl-CoA. 2-Oxoglutarate + CoA + NAD+ <=> Succinyl-CoA + CO2 + NADH + H+ (R08549, EC 1.2.1.105). Catalysed by 2-oxoglutarate dehydrogenase E1 component: OGDH, OGDHL; dihydrolipoyl dehydrogenase: DLD; 2-oxoglutarate dehydrogenase E2 component (dihydrolipoamide succinyltransferase): DLST.
  D-Glutamate <=> D-Glutamine. D-Glutamine + H2O <=> D-Glutamate + Ammonia (R01579, EC 3.5.1.2). Catalysed by glutaminase: GLS2, GLS.
  trans,trans-Farnesyl diphosphate <=> Squalene. 2 trans,trans-Farnesyl diphosphate + NADPH + H+ <=> Squalene + 2 Diphosphate + NADP+ (R06223, EC 2.5.1.21). Catalysed by farnesyl-diphosphate farnesyltransferase: FDFT1.
  Lanosterol <=> 4,4-Dimethyl-5alpha-cholesta-8,14,24-trien-3beta-ol. Lanosterol + 6 Reduced ferredoxin + 6 H+ + 3 Oxygen <=> 4,4-Dimethyl-5alpha-cholesta-8,14,24-trien-3beta-ol + Formate + 6 Oxidized ferredoxin + 4 H2O (R12323, EC 1.14.15.36). Catalysed by sterol 14alpha-demethylase: 102410939.
  Zymosterol <=> 5alpha-Cholesta-7,24-dien-3beta-ol (R04804, EC 5.3.3.5). Catalysed by cholestenol Delta-isomerase: EBP, 123333811.
  Desmosterol <=> Cholesterol. Cholesterol + NADP+ <=> Desmosterol + H+ + NADPH (R01457, EC 1.3.1.72). Catalysed by Delta24-sterol reductase: DHCR24.
  7-Dehydrodesmosterol <=> 7-Dehydrocholesterol. 7-Dehydrodesmosterol + NADPH + H+ <=> 7-Dehydrocholesterol + NADP+ (R07507, EC 1.3.1.72). Catalysed by Delta24-sterol reductase: DHCR24.
  Lathosterol <=> 5alpha-Cholesta-7,24-dien-3beta-ol. Lathosterol + NADP+ <=> 5alpha-Cholesta-7,24-dien-3beta-ol + NADPH + H+ (R05703, EC 1.3.1.72). Catalysed by Delta24-sterol reductase: DHCR24.
  2-Methylpropanoyl-CoA <=> 2-Methylprop-2-enoyl-CoA. 2-Methylpropanoyl-CoA + Acceptor <=> 2-Methylprop-2-enoyl-CoA + Reduced acceptor (R02661, EC 1.3.8.1, 1.3.8.5, 1.3.8.7, 1.3.99.-). Catalysed by butyryl-CoA dehydrogenase: ACADS; acyl-CoA dehydrogenase: ACADM, 123465897; short-chain 2-methylacyl-CoA dehydrogenase: ACADSB; isobutyryl-CoA dehydrogenase: ACAD8 (102397028).
  2-Methylprop-2-enoyl-CoA <=> (S)-3-Hydroxyisobutyryl-CoA. 2-Methylprop-2-enoyl-CoA + H2O <=> (S)-3-Hydroxyisobutyryl-CoA (R04224, EC 4.2.1.17). Catalysed by enoyl-CoA hydratase: ECHS1; enoyl-CoA hydratase / 3-hydroxyacyl-CoA dehydrogenase / 3,2-trans-enoyl-CoA isomerase: EHHADH; enoyl-CoA hydratase / long-chain 3-hydroxyacyl-CoA dehydrogenase: HADHA.
  (S)-3-Hydroxyisobutyryl-CoA <=> (S)-3-Hydroxyisobutyrate. (S)-3-Hydroxyisobutyryl-CoA + H2O <=> CoA + (S)-3-Hydroxyisobutyrate (R05064, EC 3.1.2.4). Catalysed by 3-hydroxyisobutyryl-CoA hydrolase: HIBCH.
  (S)-3-Hydroxyisobutyrate <=> (S)-Methylmalonate semialdehyde. (S)-3-Hydroxyisobutyrate + NAD+ <=> (S)-Methylmalonate semialdehyde + NADH + H+ (R05066, EC 1.1.1.31). Catalysed by 3-hydroxyisobutyrate dehydrogenase: HIBADH (102411431).
  (S)-Methylmalonate semialdehyde <=> Propanoyl-CoA. (S)-Methylmalonate semialdehyde + CoA + NAD+ <=> Propanoyl-CoA + CO2 + NADH + H+ (R00935, EC 1.2.1.27). Catalysed by malonate-semialdehyde dehydrogenase (acetylating) / methylmalonate-semialdehyde dehydrogenase: ALDH6A1.
  (S)-Methylmalonate semialdehyde <=> Methylmalonate. (S)-Methylmalonate semialdehyde + NAD+ + H2O <=> Methylmalonate + NADH + H+ (R03869, EC 1.2.1.3). Catalysed by aldehyde dehydrogenase (NAD+): ALDH2, ALDH3A2, ALDH16A1, ALDH1B1; aldehyde dehydrogenase family 9 member A1: ALDH9A1; aldehyde dehydrogenase family 7 member A1: ALDH7A1.
  (S)-Methylmalonate semialdehyde <=> Methylmalonate. Methylmalonate + Hydrogen peroxide <=> (S)-Methylmalonate semialdehyde + Oxygen + H2O (R03871, EC 1.2.3.1). Catalysed by aldehyde oxidase: AOX1, 102391150, 102391488.
  (S)-Methylmalonate semialdehyde <=> L-3-Aminoisobutanoate. L-3-Aminoisobutanoate + 2-Oxoglutarate <=> (S)-Methylmalonate semialdehyde + L-Glutamate (R04188, EC 2.6.1.22). Catalysed by 4-aminobutyrate aminotransferase / (S)-3-amino-2-methylpropionate transaminase: ABAT.
  2-Methylpropanoyl-CoA <=> [Dihydrolipoyllysine-residue (2-methylpropanoyl)transferase] S-(2-methylpropanoyl)dihydrolipoyllysine. 2-Methylpropanoyl-CoA + Enzyme N6-(dihydrolipoyl)lysine <=> CoA + [Dihydrolipoyllysine-residue (2-methylpropanoyl)transferase] S-(2-methylpropanoyl)dihydrolipoyllysine (R02662, EC 2.3.1.168). Catalysed by 2-oxoisovalerate dehydrogenase E2 component (dihydrolipoyl transacylase): DBT.
  (9Z,12Z,15Z)-Octadecatrienoic acid <=> Phosphatidylcholine. Phosphatidylcholine + H2O <=> 1-Acyl-sn-glycero-3-phosphocholine + (9Z,12Z,15Z)-Octadecatrienoic acid (R07859, EC 3.1.1.4). Catalysed by secretory phospholipase A2: 102389829, PLA2G1B (102396041), PLA2G2C (102397173), PLA2G2F (102400416), 102400731, PLA2G5 (102401066), 102402212, 102402444, 102402530, PLA2G2E (102402859), 102402999, PLA2G3 (102407495), PLA2G12B (102413487), PLA2G12A (102416409), 123332249; phospholipase B1, membrane-associated: PLB1 (102397314); cytosolic phospholipase A2: PLA2G4A (102389740), PLA2G4F (102397348), PLA2G4D (102397889), PLA2G4E (102398203), 102398843; HRAS-like suppressor 3: 102390273, 102400403, 102400714, 112585204.
  Phosphatidylcholine <=> Phosphatidate. Phosphatidylcholine + H2O <=> Phosphatidate + Choline (R01310, EC 3.1.4.4). Catalysed by phospholipase D1/2: PLD2 (102392536), PLD1 (102414958); phospholipase D3/4: PLD4 (102396601), PLD3 (102400071).
  Phosphatidylcholine <=> Phosphatidylserine. Phosphatidylcholine + L-Serine <=> Phosphatidylserine + Choline (R07377). Catalysed by phosphatidylserine synthase 1: PTDSS1 (102415571).
  (9Z,12Z,15Z)-Octadecatrienoic acid <=> Phosphatidylcholine. Phosphatidylcholine + H2O <=> 2-Acyl-sn-glycero-3-phosphocholine + (9Z,12Z,15Z)-Octadecatrienoic acid (R07860, EC 3.1.1.32). Catalysed by HRAS-like suppressor 3: 102390273, 102400403, 102400714, 112585204.
